Citrate cycle (TCA cycle) - Idiomarina sp. PL1-037
KEGG pathway idp00020
Organism: Idiomarina sp. PL1-037 (Prokaryotes > Bacteria > other Gammaproteobacteria > Idiomarina)
The steps and any description are KEGG's general ones. This genome's genes are matched to them by orthology.
Class: Metabolism > Carbohydrate metabolism

[Citrate cycle (TCA cycle, Krebs cycle) (module M00009, complete in this genome)]
1) Acetyl-CoA + Oxaloacetate <=> Citrate. Citrate + CoA <=> Acetyl-CoA + H2O + Oxaloacetate (R00351, EC 2.3.3.1, 2.3.3.5). Catalysed by citrate synthase: gltA (U0358_07950); 2-methylcitrate synthase: prpC (U0358_07600).
2) Citrate <=> Isocitrate. Citrate <=> cis-Aconitate + H2O (R01325, EC 4.2.1.3). Catalysed by aconitate hydratase 2 / 2-methylisocitrate dehydratase: acnB (U0358_02455); aconitate hydratase A / 2-methylisocitrate dehydratase: acnA (U0358_08070). Then: Isocitrate <=> cis-Aconitate + H2O (R01900, EC 4.2.1.3). Catalysed by aconitate hydratase 2 / 2-methylisocitrate dehydratase: acnB; aconitate hydratase A / 2-methylisocitrate dehydratase: acnA. Alternatively: Citrate <=> Isocitrate (R01324, EC 4.2.1.3). Catalysed by aconitate hydratase 2 / 2-methylisocitrate dehydratase: acnB; aconitate hydratase A / 2-methylisocitrate dehydratase: acnA.
3) Isocitrate => 2-Oxoglutarate. Isocitrate + NADP+ <=> Oxalosuccinate + NADPH + H+ (R01899, EC 1.1.1.42). Catalysed by isocitrate dehydrogenase: U0358_07630. Then: Oxalosuccinate <=> 2-Oxoglutarate + CO2 (R00268, EC 1.1.1.42). Catalysed by isocitrate dehydrogenase: U0358_07630. Alternatively: Isocitrate + NADP+ <=> 2-Oxoglutarate + CO2 + NADPH + H+ (R00267, EC 1.1.1.42). Catalysed by isocitrate dehydrogenase: U0358_07630. Alternatively: Isocitrate + NAD+ <=> 2-Oxoglutarate + CO2 + NADH + H+ (R00709, EC 1.1.1.41). Catalysed by isocitrate dehydrogenase (NAD+): U0358_05620.
4) 2-Oxoglutarate + Enzyme N6-(lipoyl)lysine => [Dihydrolipoyllysine-residue succinyltransferase] S-succinyldihydrolipoyllysine. 2-Oxoglutarate + Thiamin diphosphate <=> 3-Carboxy-1-hydroxypropyl-ThPP + CO2 (R00621, EC 1.2.4.2). Catalysed by 2-oxoglutarate dehydrogenase E1 component: U0358_07925. Then: 3-Carboxy-1-hydroxypropyl-ThPP + Enzyme N6-(lipoyl)lysine <=> [Dihydrolipoyllysine-residue succinyltransferase] S-succinyldihydrolipoyllysine + Thiamin diphosphate (R03316, EC 1.2.4.2). Catalysed by 2-oxoglutarate dehydrogenase E1 component: U0358_07925. Alternatively: 2-Oxoglutarate + Enzyme N6-(lipoyl)lysine <=> [Dihydrolipoyllysine-residue succinyltransferase] S-succinyldihydrolipoyllysine + CO2 (R01700, EC 1.2.4.2). Catalysed by 2-oxoglutarate dehydrogenase E1 component: U0358_07925.
5) [Dihydrolipoyllysine-residue succinyltransferase] S-succinyldihydrolipoyllysine <=> Succinyl-CoA + Enzyme N6-(dihydrolipoyl)lysine. Succinyl-CoA + Enzyme N6-(dihydrolipoyl)lysine <=> CoA + [Dihydrolipoyllysine-residue succinyltransferase] S-succinyldihydrolipoyllysine (R02570, EC 2.3.1.61). Catalysed by 2-oxoglutarate dehydrogenase E2 component (dihydrolipoamide succinyltransferase): odhB (U0358_07920).
6) Enzyme N6-(dihydrolipoyl)lysine <=> Enzyme N6-(lipoyl)lysine. Enzyme N6-(dihydrolipoyl)lysine + NAD+ <=> Enzyme N6-(lipoyl)lysine + NADH + H+ (R07618, EC 1.8.1.4). Catalysed by dihydrolipoyl dehydrogenase: lpdA (U0358_02415).
7) Succinyl-CoA <=> Succinate. ATP + Succinate + CoA <=> ADP + Orthophosphate + Succinyl-CoA (R00405, EC 6.2.1.5). Catalysed by succinyl-CoA synthetase alpha subunit: sucD (U0358_07910); succinyl-CoA synthetase beta subunit: sucC (U0358_07915).
8) Succinate <=> Fumarate. Quinone + Succinate <=> Hydroquinone + Fumarate (R02164, EC 1.3.5.1). Catalysed by succinate dehydrogenase flavoprotein subunit: sdhA (U0358_07935); succinate dehydrogenase iron-sulfur subunit: U0358_07930; succinate dehydrogenase cytochrome b subunit: sdhC (U0358_07945); succinate dehydrogenase membrane anchor subunit: sdhD (U0358_07940).
9) Fumarate <=> (S)-Malate. (S)-Malate <=> Fumarate + H2O (R01082, EC 4.2.1.2). Catalysed by fumarate hydratase, class I: U0358_08725; fumarate hydratase, class II: U0358_05245.
10) (S)-Malate <=> Oxaloacetate. (S)-Malate + NAD+ <=> Oxaloacetate + NADH + H+ (R00342, EC 1.1.1.37). Catalysed by malate dehydrogenase: mdh (U0358_02480).

[Pyruvate oxidation, pyruvate => acetyl-CoA (module M00307, complete in this genome)]
1) Pyruvate + Thiamin diphosphate => 2-(alpha-Hydroxyethyl)thiamine diphosphate. Pyruvate + Thiamin diphosphate <=> 2-(alpha-Hydroxyethyl)thiamine diphosphate + CO2 (R00014, EC 1.2.4.1). Catalysed by pyruvate dehydrogenase E1 component: aceE (U0358_02405).
2) 2-(alpha-Hydroxyethyl)thiamine diphosphate + Enzyme N6-(lipoyl)lysine <=> [Dihydrolipoyllysine-residue acetyltransferase] S-acetyldihydrolipoyllysine + Thiamin diphosphate (R03270, EC 1.2.4.1). Catalysed by pyruvate dehydrogenase E1 component: aceE.
3) [Dihydrolipoyllysine-residue acetyltransferase] S-acetyldihydrolipoyllysine <=> Acetyl-CoA + Enzyme N6-(dihydrolipoyl)lysine. Acetyl-CoA + Enzyme N6-(dihydrolipoyl)lysine <=> CoA + [Dihydrolipoyllysine-residue acetyltransferase] S-acetyldihydrolipoyllysine (R02569, EC 2.3.1.12). Catalysed by pyruvate dehydrogenase E2 component (dihydrolipoyllysine-residue acetyltransferase): aceF (U0358_02410).
* Alternative to steps 1-3: Pyruvate => Acetyl-CoA. Pyruvate + CoA + NAD+ <=> Acetyl-CoA + CO2 + NADH + H+ (R00209, EC 1.2.1.104). Catalysed by pyruvate dehydrogenase E1 component: aceE; dihydrolipoyl dehydrogenase: lpdA; pyruvate dehydrogenase E2 component (dihydrolipoyllysine-residue acetyltransferase): aceF.
4) Enzyme N6-(dihydrolipoyl)lysine <=> Enzyme N6-(lipoyl)lysine. Reaction R07618 (lpdA), as in step 6 of module M00009.

[Further reactions]
* Oxaloacetate => Phosphoenolpyruvate. ATP + Oxaloacetate <=> ADP + Phosphoenolpyruvate + CO2 (R00341, EC 4.1.1.49). Catalysed by phosphoenolpyruvate carboxykinase (ATP): pckA (U0358_01515).

[Modules complete in this genome]
* Citrate cycle, first carbon oxidation, oxaloacetate => 2-oxoglutarate (M00010)
* Citrate cycle, second carbon oxidation, 2-oxoglutarate => oxaloacetate (M00011)
* Gluconeogenesis, oxaloacetate => fructose-6P (M00003)
* Citrate cycle (TCA cycle, Krebs cycle) (M00009)
* Pyruvate oxidation, pyruvate => acetyl-CoA (M00307)
* Methylcitrate cycle (M00982)
